One subsystem of Pseudomonas_E_iridis_S37_bc32_testmultiplegenomes (TheMEMOLab/SalmonMicrobialGenomeAtlas_SMGA), a genome-scale metabolic model of an organism or community that the file does not name: 11 reactions and 8 genes.
The model file names no subsystems; reactions are grouped by the subsystem or pathway that their identifiers have in BiGG, VMH, KEGG or MetaCyc, so a group may be only a fragment of its pathway.

1. ATP pyridoxal 5 phosphotransferase, EC 2.7.1.35
   ATP + Pyridoxal -> H+ + ADP + Pyridoxal 5'-phosphate  (cytosol)
   Genes: Pseudomonas_E_iridis_S37_bc32__testmultiplegenomes.RAST.CDS.5036

2. D erythrose 4 phosphate NAD plus oxidoreductase, EC 1.2.1.72
   H2O + NAD+ + D-Erythrose 4-phosphate -> 2 H+ + NADH + 4-Phospho-D-erythronate  (cytosol)
   Genes: Pseudomonas_E_iridis_S37_bc32__testmultiplegenomes.RAST.CDS.5460

3. 4 phospho D erythronate NAD plus 2 oxidoreductase, EC 1.1.1.290
   NAD+ + 4-Phospho-D-erythronate <-> H+ + NADH + 2-Oxo-3-hydroxy-4-phosphobutanoate  (cytosol)
   Genes: Pseudomonas_E_iridis_S37_bc32__testmultiplegenomes.RAST.CDS.1078

4. O Phospho 4 hydroxy L threonine 2 oxoglutarate aminotransferase, EC 2.6.1.52
   2-Oxoglutarate + O-Phospho-4-hydroxy-L-threonine <-> L-Glutamate + 2-Oxo-3-hydroxy-4-phosphobutanoate  (cytosol)
   Genes: Pseudomonas_E_iridis_S37_bc32__testmultiplegenomes.RAST.CDS.904

5. ATP pyridoxine 5 phosphotransferase, EC 2.7.1.-, 2.7.1.35
   ATP + Pyridoxine -> H+ + ADP + Pyridoxine 5'-phosphate  (cytosol)
   Genes: Pseudomonas_E_iridis_S37_bc32__testmultiplegenomes.RAST.CDS.5036

6. Pyridoxine 5 phosphate oxygen oxidoreductase, EC 1.4.3.5
   O2 + Pyridoxine 5'-phosphate -> Hydrogen peroxide + Pyridoxal 5'-phosphate  (cytosol)
   Genes: Pseudomonas_E_iridis_S37_bc32__testmultiplegenomes.RAST.CDS.3671

7. ATP pyridoxal 5 phosphotransferase, EC 2.7.1.35
   ATP + Pyridoxamine -> H+ + ADP + Pyridoxamine 5'-phosphate  (cytosol)
   Genes: Pseudomonas_E_iridis_S37_bc32__testmultiplegenomes.RAST.CDS.5036

8. Pyridoxamine 5 phosphate oxygen oxidoreductase deaminating, EC 1.4.3.5
   H2O + O2 + Pyridoxamine 5'-phosphate -> Ammonium + Hydrogen peroxide + Pyridoxal 5'-phosphate  (cytosol)
   Genes: Pseudomonas_E_iridis_S37_bc32__testmultiplegenomes.RAST.CDS.3671

9. O Phospho 4 hydroxy L threonine phospho lyase adding water, EC 4.2.3.1
   H2O + O-Phospho-4-hydroxy-L-threonine -> Phosphate + 4-Hydroxy-L-threonine  (cytosol)
   Genes: Pseudomonas_E_iridis_S37_bc32__testmultiplegenomes.RAST.CDS.3880

10. NAD dependent threonine 4 phosphate dehydrogenase, EC 1.1.1.262
   NAD+ + O-Phospho-4-hydroxy-L-threonine <-> H+ + NADH + amopbut_L  (cytosol)
   Genes: Pseudomonas_E_iridis_S37_bc32__testmultiplegenomes.RAST.CDS.5587

11. pyridoxine 5 phosphate synthase, EC 2.6.99.2
   1-deoxy-D-xylulose 5-phosphate + 3a2opp -> 2 H2O + H+ + Phosphate + Pyridoxine 5'-phosphate  (cytosol)
   Genes: Pseudomonas_E_iridis_S37_bc32__testmultiplegenomes.RAST.CDS.3911

Genes: Pseudomonas_E_iridis_S37_bc32__testmultiplegenomes.RAST.CDS.5036, Pseudomonas_E_iridis_S37_bc32__testmultiplegenomes.RAST.CDS.3671, Pseudomonas_E_iridis_S37_bc32__testmultiplegenomes.RAST.CDS.5460, Pseudomonas_E_iridis_S37_bc32__testmultiplegenomes.RAST.CDS.1078, Pseudomonas_E_iridis_S37_bc32__testmultiplegenomes.RAST.CDS.904, Pseudomonas_E_iridis_S37_bc32__testmultiplegenomes.RAST.CDS.3880, Pseudomonas_E_iridis_S37_bc32__testmultiplegenomes.RAST.CDS.5587, Pseudomonas_E_iridis_S37_bc32__testmultiplegenomes.RAST.CDS.3911

Subsystem: Vitamin B6 metabolism